One subsystem of AGORA2 Streptococcus mutans 8ID3, a genome-scale metabolic model of Streptococcus mutans 8ID3, version 2.01: 4 reactions and 9 genes.

1. Oxaloacetate Decarboxylase, EC 1.1.1.38, 1.1.1.40, 4.1.1.-, 4.1.1.3
   H+ + Oxaloacetate → CO2 + Pyruvate  (cytosol)
   Genes: SMU10_RS00745 or SMU10_RS00780 or SMU10_RS00775 or (SMU10_RS02665 or WP_019319385.1)

2. ATP:(R)-Glycerate 3-Phosphotransferase Ec:2.7.1.31
   ATP + D-glycerate → 3-Phospho-D-glycerate + ADP + H+  (cytosol)
   Genes: (SMU10_RS03195 or WP_002263192.1) or SMU10_RS07405

3. Isocitrate:NADP+ Oxidoreductase (Decarboxylating) Ec:1.1.1.42
   Isocitrate + NADP+ ⇌ oxalatosuccinate(3-) + H+ + NADPH  (cytosol)
   Genes: SMU10_RS08710

4. Oxalosuccinate:NADP+ Oxidoreductase (Decarboxylating) Ec:1.1.1.42
   oxalatosuccinate(3-) + H+ → 2-Oxoglutarate + CO2  (cytosol)
   Genes: SMU10_RS08710

Subsystem: Unassigned